Results_151012_glucose_0.25_iMM904_NADcorrected_1127_FTHFLm_YPD_g_m_n_c (tlawrence3/Tasmanian-Devil): Threonine and Lysine Metabolism
Organism: Saccharomyces cerevisiae S288C
11 reactions and 9 genes.
The model file names no subsystems; reactions are grouped by the subsystem or pathway that their identifiers have in BiGG, VMH, KEGG or MetaCyc, so a group may be only a fragment of its pathway.

- L 2 Aminoadipate => L 2 Aminoadipate 6 semialdehyde in the cytosol. L aminoadipate semialdehyde dehydrogenase  NADH (EC 1.2.1.31), encoded by LYS2 [YBR115C] and LYS5 [YGL154C].
- L 2 Aminoadipate 6 semialdehyde + L_Glutamate <=> L_Saccharopine in the cytosol. Saccharopine dehydrogenase  NADP  L glutamate forming (EC 1.5.1.10, 1.5.1.9), encoded by LYS9 [YNR050C].
- L_Saccharopine <=> 2_Oxoglutarate + L_Lysine in the cytosol. Saccharopine dehydrogenase  NAD  L lysine forming (EC 1.5.1.7), encoded by LYS1 [YIR034C].
- L_Homoserine => O Phospho L homoserine in the cytosol. Homoserine kinase (EC 2.7.1.39), encoded by THR1 [YHR025W].
- O Phospho L homoserine => L_Threonine in the cytosol. Threonine synthase (EC 4.2.3.1), encoded by THR4 [YCR053W].
- 2 Hydroxybutane 1 2 4 tricarboxylate <=> But 1 ene 1 2 4 tricarboxylate in the mitochondrion. 2 methylcitrate dehydratase  mitochondrial, no gene assigned.
- But 1 ene 1 2 4 tricarboxylate <=> Homoisocitrate in the mitochondrion. Homoacontinate hydratase  mitochondrial (EC 4.2.1.114, 4.2.1.36), encoded by LYS4 [YDR234W].
- Homoisocitrate <=> Oxaloglutarate in the mitochondrion. Homoisocitrate dehydrogenase (EC 1.1.1.155, 1.1.1.286, 1.1.1.87), encoded by LYS12 [YIL094C].
- Oxaloglutarate <=> 2_Oxoadipate + CO2 in the mitochondrion. Non enzymatic reaction (EC 1.1.1.286, 1.1.1.87), no gene assigned.
- L_Threonine => 2_Oxobutanoate in the mitochondrion. L threonine deaminase  mitochondrial (EC 4.3.1.19), encoded by ILV1 [YER086W].
- 2_Oxobutanoate + Coenzyme_A => CO2 + Propanoyl_CoA in the mitochondrion. 2 Oxobutanoate dehydrogenase, no gene assigned.

Genes: LYS2, LYS5, LYS4, LYS12, THR1, LYS9, LYS1, ILV1, THR4